Cardiolipin Biosynthesis CL(13:0/a-13:0/14:0/i-18:0) (SMP0270419, PW272213)

Organism: Mus musculus
Category: Metabolite Pathway / Metabolic
Propagated by homology from PW197722

Description
Cardiolipin (CL) is an important component of the inner mitochondrial membrane where it constitutes about 20% of the total lipid composition. It is essential for the optimal function of numerous enzymes that are involved in mitochondrial energy metabolism (Wikipedia). Cardiolipin biosynthesis occurs mainly in the mitochondria, but there also exists an alternative synthesis route for CDP-diacylglycerol that takes place in the endoplasmic reticulum. This second route may supplement this pathway. All membrane-localized enzymes are coloured dark green in the image. First, dihydroxyacetone phosphate (or glycerone phosphate) from glycolysis is used by the cytosolic enzyme glycerol-3-phosphate dehydrogenase [NAD(+)] to synthesize sn-glycerol 3-phosphate. Second, the mitochondrial outer membrane enzyme glycerol-3-phosphate acyltransferase esterifies an acyl-group to the sn-1 position of sn-glycerol 3-phosphate to form 1-acyl-sn-glycerol 3-phosphate (lysophosphatidic acid or LPA). Third, the enzyme 1-acyl-sn-glycerol-3-phosphate acyltransferase converts LPA into phosphatidic acid (PA or 1,2-diacyl-sn-glycerol 3-phosphate) by esterifying an acyl-group to the sn-2 position of the glycerol backbone. PA is then transferred to the inner mitochondrial membrane to continue cardiolipin synthesis. Fourth, magnesium-dependent phosphatidate cytidylyltransferase catalyzes the conversion of PA into CDP-diacylglycerol. Fifth, CDP-diacylglycerol--glycerol-3-phosphate 3-phosphatidyltransferase synthesizes phosphatidylglycerophosphate (PGP). Sixth, phosphatidylglycerophosphatase and protein-tyrosine phosphatase dephosphorylates PGP to form phosphatidylglycerol (PG). Last, cardiolipin synthase catalyzes the synthesis of cardiolipin by transferring a phosphatidyl group from a second CDP-diacylglycerol to PG. It requires a divalent metal cation cofactor.

Reactions among these elements
1. Dihydroxyacetone phosphate + NADH => Glycerol 3-phosphate + NAD; catalyst: Glycerol-3-phosphate dehydrogenase [NAD(+)], cytoplasmic (Gpd1)

Proteins
Glycerol-3-phosphate dehydrogenase [NAD(+)], cytoplasmic (Gpd1, P13707); Glycerol-3-phosphate dehydrogenase [NAD(+)], cytoplasmic (Gpd1, Q5DTS5); 1-Acyl-sn-glycerol-3-phosphate acyltransferase epsilon (Agpat5, Q9D1E8); 1-acyl-sn-glycerol-3-phosphate acyltransferase epsilon (Agpat5, Q8CGN6); Phosphatidate cytidylyltransferase 2 (Cds2, Q99L43); Phosphatidate cytidylyltransferase 2 (Cds2, Q6NSU1); CDP-diacylglycerol--glycerol-3-phosphate 3-phosphatidyltransferase, mitochondrial (Pgs1, Q8BHF7); CDP-diacylglycerol--glycerol-3-phosphate 3-phosphatidyltransferase, mitochondrial (Pgs1, Q8R4R7); Phosphatidylglycerophosphatase and protein-tyrosine phosphatase 1 (Ptpmt1, Q66GT5); Phosphatidylglycerophosphatase and protein-tyrosine phosphatase 1 (Ptpmt1, Q9D622); Glycerol-3-phosphate acyltransferase; Cardiolipin synthase

Genes in the diagram
Gpam, Crls1

Metabolites
Anteisotridecanoyl-CoA; Coenzyme A; Cytidine monophosphate; Cytidine triphosphate; Dihydroxyacetone phosphate; Glycerol 3-phosphate; Hydrogen Ion; NAD; NADH; PG(16:0/16:0); Phosphate; Pyrophosphate; Tridecanoyl-CoA; Water

References
PMID 3027100, PMID 3755721, PMID 3015943, PMID 1721057, PMID 16682971, PMID 16141072